L_lactis_NZ9000 (DriesClose/Validation-PaRMMoSaHN): pyruvate fermentation to hexanol (engineered)
Organism: an organism or community that the file does not name
4 reactions and 2 genes.

- 2 Acetyl-CoA ⇌ CoA + Acetoacetyl-CoA in the cytosol. Acetyl-CoA:acetyl-CoA C-acetyltransferase (EC 2.3.1.16, 2.3.1.9), encoded by KDHFCO_04870. KEGG R00238; MetaNetX MNXR95194.
- Acetyl-CoA + Butyryl-CoA ⇌ CoA + 3-Oxohexanoyl-CoA in the cytosol. butanoyl-CoA:acetyl-CoA C-butanoyltransferase (EC 2.3.1.9, 2.3.1.16), encoded by KDHFCO_04870. KEGG R01177; MetaNetX MNXR95196.
- H+ + CO2 + Acetyl-CoA + 2 Reducedferredoxin ⇌ Pyruvate + CoA + 2 Oxidizedferredoxin in the cytosol. pyruvate ferredoxin oxidoreductase (EC 1.2.7.1), no gene assigned.
- NAD + (2R)-3-hydroxy-2-methylpropanoate ⇌ H+ + NADH + (2S)-2-methyl-3-oxopropanoate in the cytosol. 3-Hydroxy-2-methylpropanoate:NAD+ oxidoreductase (EC 1.1.1.31), encoded by KDHFCO_12975.

Genes: KDHFCO_04870, KDHFCO_12975